# Arginine and proline metabolism - Streptococcus pneumoniae ATCC 700669 (serotype 23F ST81 lineage)
KEGG pathway sne00330
Organism: Streptococcus pneumoniae ATCC 700669 (serotype 23F ST81 lineage) (Prokaryotes > Bacteria > Bacilli > Streptococcus)
Derived from the reference map by orthology, which does not show that the pathway is active here.
Class: Metabolism > Amino acid metabolism

Proline biosynthesis, glutamate => proline (module M00015, complete in this genome)
1. L-Glutamate => L-Glutamyl 5-phosphate. ATP + L-Glutamate <=> ADP + L-Glutamyl 5-phosphate (R00239, EC 2.7.2.11). Catalysed by glutamate 5-kinase: proB (SPN23F08540).
2. L-Glutamyl 5-phosphate => L-Glutamate 5-semialdehyde. L-Glutamate 5-semialdehyde + Orthophosphate + NADP+ <=> L-Glutamyl 5-phosphate + NADPH + H+ (R03313, EC 1.2.1.41). Catalysed by glutamate-5-semialdehyde dehydrogenase: proA (SPN23F08550).
3. L-Glutamate 5-semialdehyde <=> (S)-1-Pyrroline-5-carboxylate. L-Glutamate 5-semialdehyde <=> (S)-1-Pyrroline-5-carboxylate + H2O (R03314). Non-enzymatic.
4. (S)-1-Pyrroline-5-carboxylate <=> L-Proline. L-Proline + NADP+ <=> (S)-1-Pyrroline-5-carboxylate + NADPH + H+ (R01251, EC 1.5.1.2). Catalysed by pyrroline-5-carboxylate reductase: proC (SPN23F08560).

Polyamine biosynthesis, arginine => agmatine => putrescine => spermidine (module M00133, partly present)
1. L-Arginine => Agmatine. L-Arginine <=> Agmatine + CO2 (R00566, EC 4.1.1.19). Catalysed by arginine decarboxylase: speA (SPN23F08390).
2. Agmatine => Putrescine. Reaction R01157. No gene is listed for this step.
3. New starting compound: S-Adenosyl-L-methionine => S-Adenosylmethioninamine. Reaction R00178. No gene is listed for this step.
4. S-Adenosylmethioninamine + Putrescine => Spermidine. S-Adenosylmethioninamine + Putrescine <=> 5'-Methylthioadenosine + Spermidine (R01920, EC 2.5.1.16). Catalysed by spermidine synthase: speE (SPN23F08420).

Further reactions
* (S)-1-Pyrroline-5-carboxylate <=> L-Proline. L-Proline + NAD+ <=> (S)-1-Pyrroline-5-carboxylate + NADH + H+ (R01248, EC 1.5.1.2). Catalysed by pyrroline-5-carboxylate reductase: proC.
* Agmatine => N-Carbamoylputrescine. Agmatine + H2O <=> N-Carbamoylputrescine + Ammonia (R01416, EC 3.5.3.12). Catalysed by agmatine deiminase: SPN23F08450.
* N-Carbamoylputrescine => Putrescine. N-Carbamoylputrescine + H2O <=> Putrescine + CO2 + Ammonia (R01152, EC 3.5.1.53). Catalysed by N-carbamoylputrescine amidase: SPN23F08460.
* Agmatine => N1-[(S)-3-amino-3-carboxypropyl]agmatine. N1-[(S)-3-amino-3-carboxypropyl]agmatine + NADP+ + H2O <=> Agmatine + L-Aspartate 4-semialdehyde + NADPH + H+ (R13291, EC 1.5.1.55). Catalysed by carboxyaminopropylagmatine dehydrogenase: SPN23F08430.
* N1-[(S)-3-amino-3-carboxypropyl]agmatine => N1-(3-Aminopropyl)agmatine. N1-[(S)-3-amino-3-carboxypropyl]agmatine <=> N1-(3-Aminopropyl)agmatine + CO2 (R13284, EC 4.1.1.127). Catalysed by carboxyaminopropylagmatine decarboxylase: SPN23F08440.
* L-1-Pyrroline-3-hydroxy-5-carboxylate => Hydroxyproline. Hydroxyproline + NAD+ <=> L-1-Pyrroline-3-hydroxy-5-carboxylate + NADH + H+ (R03291, EC 1.5.1.2). Catalysed by pyrroline-5-carboxylate reductase: proC.
* L-1-Pyrroline-3-hydroxy-5-carboxylate => Hydroxyproline. Hydroxyproline + NADP+ <=> L-1-Pyrroline-3-hydroxy-5-carboxylate + NADPH + H+ (R03293, EC 1.5.1.2). Catalysed by pyrroline-5-carboxylate reductase: proC.

Modules complete in this genome
* Proline biosynthesis, glutamate => proline (M00015)
